Citric acid cycle in Clostridium paraputrificum AGR2156
Subsystem of AGORA2 Clostridium paraputrificum AGR2156, a genome-scale metabolic model of Clostridium paraputrificum AGR2156, version 2.01. It holds 15 reactions and 9 genes.

1. aconitase (half-reaction A, Citrate hydro-lyase) (ACONTa), EC 4.2.1.3
   Citrate <-> cis-Aconitate + H2O  (cytosol)
   Genes: g.208693.CDS.2978 and unknown gene
   MetaNetX MNXR443

2. aconitase (half-reaction B, Isocitrate hydro-lyase) (ACONTb), EC 4.2.1.3
   cis-Aconitate + H2O <-> Isocitrate  (cytosol)
   Genes: g.208693.CDS.2978 and unknown gene
   MetaNetX MNXR30609

3. Oxaloacetate synthase, reversible (OAASr), EC 2.3.3.1, 2.3.3.3, 4.1.3.7
   Citrate + CoA + H+ <-> Acetyl-CoA + H2O + Oxaloacetate  (cytosol)
   Genes: g.208693.CDS.1549
   MetaNetX MNXR1298

4. Malate Dehydrogenase (MDH), EC 1.1.1.299, 1.1.1.37
   L-malate + NAD+ <-> H+ + NADH + Oxaloacetate  (cytosol)
   Rhea 21435; KEGG R00342; MetaNetX MNXR101439

5. ITP oxaloacetate carboxy lyase adding ITP phosphoenolpyruvate forming, irreversible (OAACLi)
   ITP(3-) + Oxaloacetate -> CO2 + IDP(3-) + Phosphoenolpyruvate  (cytosol)
   Genes: g.208693.CDS.1498

6. phosphoenolpyruvate carboxykinase (PPCKr), EC 4.1.1.49
   ATP + Oxaloacetate <-> ADP + CO2 + Phosphoenolpyruvate  (cytosol)
   Genes: g.208693.CDS.2381
   MetaNetX MNXR4383

7. pyruvate carboxylase (PC), EC 6.4.1.1
   ATP + Bicarbonate + Pyruvate -> ADP + H+ + Oxaloacetate + phosphate  (cytosol)
   Genes: g.208693.CDS.2883
   MetaNetX MNXR4112

8. succinate dehyrdogenase (SUCD4), EC 1.3.99.1
   FADH2 + Ubiquinone-8 <-> FAD + Ubiquinol-8  (cytosol)
   MetaNetX MNXR84240

9. fumarate reductase (FRD2), EC 1.3.99.1
   Fumarate + Menaquinol 8 -> Menaquinone 8 + Succinate  (cytosol)
   Genes: unknown genes and (g.208693.CDS.1649 or g.208693.CDS.2463) and unknown gene
   MetaNetX MNXR26704

10. succinate dehydrogenase (SUCD1), EC 1.3.5.2
   FAD + Succinate <-> FADH2 + Fumarate  (cytosol)
   Genes: g.208693.CDS.2463 or g.208693.CDS.1649
   MetaNetX MNXR82874

11. fumarate reductase (FRD3), EC 1.3.99.1
   2-Demethylmenaquinol 8 + Fumarate -> 2-Demethylmenaquinone 8 + Succinate  (cytosol)
   Genes: unknown genes and (g.208693.CDS.2463 or g.208693.CDS.1649) and unknown genes
   MetaNetX MNXR69006

12. succinate dehydrogenase (irreversible) (SUCDi), EC 1.3.5.2
   Ubiquinone-8 + Succinate -> Fumarate + Ubiquinol-8  (cytosol)
   Genes: unknown genes and (g.208693.CDS.1649 or g.208693.CDS.2463) and unknown gene
   MetaNetX MNXR69008

13. fumarate reductase (FRD7), EC 1.3.99.1
   Fumarate + Ubiquinol-8 -> Ubiquinone-8 + Succinate  (cytosol)

14. succinyl-CoA synthetase (ADP-forming) (SUCOAS), EC 6.2.1.5
   ATP + CoA + Succinate <-> ADP + phosphate + Succinyl-CoA  (cytosol)
   MetaNetX MNXR4958

15. Fumarase (FUM), EC 4.2.1.2
   Fumarate + H2O <-> L-malate  (cytosol)
   Genes: g.208693.CDS.2196 or g.208693.CDS.2141
   Rhea 12463; KEGG R01082; MetaNetX MNXR99705

Genes: g.208693.CDS.2978, g.208693.CDS.1649, g.208693.CDS.2463, g.208693.CDS.2196, g.208693.CDS.2141, g.208693.CDS.1498, g.208693.CDS.1549, g.208693.CDS.2883, g.208693.CDS.2381